AGORA2 Streptococcus sobrinus TCI 13: Ubiquinone and other terpenoid-quinone biosynthesis
Organism: Streptococcus sobrinus TCI 13
13 reactions.

1. Chorismate pyruvate lyase, EC 4.1.3.40
   chorismate => 4-hydroxybenzoate + Pyruvate  (cytosol)
   MetaNetX MNXR1161

2. Hydroxybenzoate octaprenyltransferase, EC 2.5.1.39
   4-hydroxybenzoate + all-trans-Octaprenyl diphosphate => 3-Octaprenyl-4-hydroxybenzoate + Diphosphate  (cytosol)
   MetaNetX MNXR55621

3. Octaprenyl-hydroxybenzoate decarboxylase, EC 4.1.1.-
   3-Octaprenyl-4-hydroxybenzoate + H+ => 2-Octaprenylphenol + CO2  (cytosol)
   MetaNetX MNXR3978

4. 2-Octaprenylphenol hydroxylase (anaerobic)
   2-Octaprenylphenol + 2 ATP + 3 H2O + NAD+ => 2-Octaprenyl-6-hydroxyphenol + 2 ADP + 3 H+ + NADH + 2 phosphate  (cytosol)
   MetaNetX MNXR3981

5. 2-octaprenyl-6-hydroxyphenol methylase, EC 2.1.1.222, 2.1.1.64
   2-Octaprenyl-6-hydroxyphenol + S-Adenosyl-L-methionine => 2-Octaprenyl-6-methoxyphenol + S-Adenosyl-L-homocysteine + H+  (cytosol)
   MetaNetX MNXR3953

6. 2-octaprenyl-6-methoxyphenol hydroxylase (anaerobic), EC 1.14.13.-
   2-Octaprenyl-6-methoxyphenol + 2 ATP + 3 H2O + NAD+ => 2-Octaprenyl-6-methoxy-1,4-benzoquinol + 2 ADP + 3 H+ + NADH + 2 phosphate  (cytosol)

7. 2-Octaprenyl-6-methoxy-benzoquinol methylase, EC 2.1.1.201
   2-Octaprenyl-6-methoxy-1,4-benzoquinol + S-Adenosyl-L-methionine => 2-Octaprenyl-3-methyl-6-methoxy- 1,4-benzoquinol + S-Adenosyl-L-homocysteine + H+  (cytosol)
   MetaNetX MNXR69584

8. 2-Octaprenyl-3-methyl-6-methoxy-1,4-benzoquinol hydroxylase (anaerobic), EC 1.14.13.-
   2-Octaprenyl-3-methyl-6-methoxy- 1,4-benzoquinol + 2 ATP + 3 H2O + NAD+ => 2-Octaprenyl-3-methyl-5-hydroxy-6-methoxy-1,4-benzoquinol + 2 ADP + 3 H+ + NADH + 2 phosphate  (cytosol)
   MetaNetX MNXR69587

9. 3-Dimethylubiquinonol 3-methyltransferase, EC 2.1.1.64
   2-Octaprenyl-3-methyl-5-hydroxy-6-methoxy-1,4-benzoquinol + S-Adenosyl-L-methionine => S-Adenosyl-L-homocysteine + H+ + Ubiquinol-8  (cytosol)
   MetaNetX MNXR1632

10. S-adenosylmethione:2-demthylmenaquinone methyltransferase (menaquinone 7), reversed, EC 2.1.1.163
   S-Adenosyl-L-homocysteine + H+ + Menaquinone 7 => 2-Demethylmenaquinone 7 + S-Adenosyl-L-methionine  (cytosol)
   MetaNetX MNXR81103

11. 1,4-dihydroxy-2-naphthoate polyprenyltransferase, EC 2.5.1.74
   2-Demethylmenaquinone 7 + CO2 + NADH + Diphosphate => 1,4-Dihydroxy-2-naphthoate + all-trans-Heptaprenyl diphosphate + NAD+  (cytosol)
   MetaNetX MNXR79883

12. 1,4-dihydroxy-2-naphthoate octaprenyltransferase, EC 2.5.1.74
   1,4-Dihydroxy-2-naphthoate + H+ + all-trans-Octaprenyl diphosphate => 2-Demethylmenaquinol 8 + CO2 + Diphosphate  (cytosol)
   MetaNetX MNXR55224

13. S-adenosylmethione:2-demthylmenaquinole methyltransferase (menaquinone 8), EC 2.1.1.163
   2-Demethylmenaquinol 8 + S-Adenosyl-L-methionine => S-Adenosyl-L-homocysteine + H+ + Menaquinol 8  (cytosol)
   MetaNetX MNXR710